Pathway: Pyrimidine metabolism - Tropheryma whipplei TW08/27
KEGG pathway tws00240
Organism: Tropheryma whipplei TW08/27 (Prokaryotes > Bacteria > Actinomycetota > Tropheryma)
Projected from a reference pathway through KEGG orthologs, so not all of it need apply to this organism.
Class: Metabolism > Nucleotide metabolism

[Pyrimidine deoxyribonucleotide biosynthesis, UDP => dTTP (module M00938, complete in this genome)]
1) UDP => dUDP. dUDP + Thioredoxin disulfide + H2O <=> Thioredoxin + UDP (R02018, EC 1.17.4.1). Catalysed by ribonucleoside-diphosphate reductase alpha chain: TW702; ribonucleoside-diphosphate reductase beta chain: TW701.
2) dUDP <=> dUTP. ATP + dUDP <=> ADP + dUTP (R02331, EC 2.7.4.6). Catalysed by nucleoside-diphosphate kinase: ndk (TW290).
3) dUTP => dUMP. dUTP + H2O <=> dUMP + Diphosphate (R02100, EC 3.6.1.23). Catalysed by dUTP diphosphatase: dut (TW277).
4) dUMP => dTMP. 5,10-Methylenetetrahydrofolate + dUMP + NADPH + H+ <=> Tetrahydrofolate + dTMP + NADP+ (R06613, EC 2.1.1.148). Catalysed by thymidylate synthase (FAD): TW633.
5) dTMP => dTDP. ATP + dTMP <=> ADP + dTDP (R02094, EC 2.7.4.9). Catalysed by dTMP kinase: TW714.
6) dTDP <=> dTTP. ATP + dTDP <=> ADP + dTTP (R02093, EC 2.7.4.6). Catalysed by nucleoside-diphosphate kinase: ndk.

[Pyrimidine ribonucleotide biosynthesis, UMP => UDP/UTP,CDP/CTP (module M00052, complete in this genome)]
1) UMP <=> UDP. ATP + UMP <=> ADP + UDP (R00158, EC 2.7.4.22). Catalysed by uridylate kinase: pyrH (TW320).
2) UDP <=> UTP. ATP + UDP <=> ADP + UTP (R00156, EC 2.7.4.6). Catalysed by nucleoside-diphosphate kinase: ndk.
3) UTP => CTP. ATP + UTP + Ammonia <=> ADP + Orthophosphate + CTP (R00571, EC 6.3.4.2). Catalysed by CTP synthase: pyrG (TW110). Alternatively: ATP + UTP + L-Glutamine + H2O <=> ADP + Orthophosphate + CTP + L-Glutamate (R00573, EC 6.3.4.2). Catalysed by CTP synthase: pyrG.
4) CTP <=> CDP. ATP + CDP <=> ADP + CTP (R00570, EC 2.7.4.6). Catalysed by nucleoside-diphosphate kinase: ndk.

[Deoxyribonucleotide biosynthesis, ADP/GDP/CDP/UDP => dATP/dGTP/dCTP/dUTP (module M00053, complete in this genome)]
1) ADP => dADP. dADP + Thioredoxin disulfide + H2O <=> Thioredoxin + ADP (R02017, EC 1.17.4.1). Catalysed by ribonucleoside-diphosphate reductase alpha chain: TW702; ribonucleoside-diphosphate reductase beta chain: TW701.
2) dADP => dATP. ATP + dADP <=> ADP + dATP (R01137, EC 2.7.4.6). Catalysed by nucleoside-diphosphate kinase: ndk.
3) New starting compound: GDP => dGDP. dGDP + Thioredoxin disulfide + H2O <=> GDP + Thioredoxin (R02019, EC 1.17.4.1). Catalysed by ribonucleoside-diphosphate reductase alpha chain: TW702; ribonucleoside-diphosphate reductase beta chain: TW701.
4) dGDP => dGTP. ATP + dGDP <=> ADP + dGTP (R01857, EC 2.7.4.6). Catalysed by nucleoside-diphosphate kinase: ndk.
5) New starting compound: CDP => dCDP. dCDP + Thioredoxin disulfide + H2O <=> Thioredoxin + CDP (R02024, EC 1.17.4.1). Catalysed by ribonucleoside-diphosphate reductase alpha chain: TW702; ribonucleoside-diphosphate reductase beta chain: TW701.
6) dCDP <=> dCTP. ATP + dCDP <=> ADP + dCTP (R02326, EC 2.7.4.6). Catalysed by nucleoside-diphosphate kinase: ndk.
7) New starting compound: UDP => dUDP. Reaction R02018 (TW702, TW701), as in step 1 of module M00938.
8) dUDP <=> dUTP. Reaction R02331 (ndk), as in step 2 of module M00938.

[De novo pyrimidine biosynthesis, glutamine (+ PRPP) => UMP (module M00051, partly present)]
1) L-Glutamine => Carbamoyl phosphate. 2 ATP + L-Glutamine + HCO3- + H2O <=> 2 ADP + Orthophosphate + L-Glutamate + Carbamoyl phosphate (R00575, EC 6.3.5.5). Catalysed by carbamoyl-phosphate synthase large subunit: carB (TW404); carbamoyl-phosphate synthase small subunit: carA (TW403).
2) Carbamoyl phosphate => N-Carbamoyl-L-aspartate. Carbamoyl phosphate + L-Aspartate <=> Orthophosphate + N-Carbamoyl-L-aspartate (R01397, EC 2.1.3.2). Catalysed by aspartate carbamoyltransferase catalytic subunit: pyrB (TW576).
3) N-Carbamoyl-L-aspartate <=> (S)-Dihydroorotate. (S)-Dihydroorotate + H2O <=> N-Carbamoyl-L-aspartate (R01993, EC 3.5.2.3). Catalysed by dihydroorotase: pyrC (TW402).
4) (S)-Dihydroorotate <=> Orotate. (S)-Dihydroorotate + Quinone <=> Orotate + Hydroquinone (R01868, EC 1.3.5.2). Catalysed by dihydroorotate dehydrogenase: pyrD (TW532).
5) Orotate + 5-Phospho-alpha-D-ribose 1-diphosphate <=> Orotidine 5'-phosphate. Orotidine 5'-phosphate + Diphosphate <=> Orotate + 5-Phospho-alpha-D-ribose 1-diphosphate (R01870, EC 2.4.2.10). Catalysed by orotate phosphoribosyltransferase: pyrE (TW755).
6) Orotidine 5'-phosphate => UMP. Orotidine 5'-phosphate <=> UMP + CO2 (R00965, EC 4.1.1.23). Catalysed by orotidine-5'-phosphate decarboxylase: pyrF (TW405).

[Further reactions]
  UMP => Uridine. UMP + H2O <=> Uridine + Orthophosphate (R00963, EC 3.1.3.5). Catalysed by 5'-nucleotidase: nagD (TW754).
  dUMP => dUDP. ATP + dUMP <=> ADP + dUDP (R02098, EC 2.7.4.9). Catalysed by dTMP kinase: TW714.
  dUMP => Deoxyuridine. dUMP + H2O <=> Deoxyuridine + Orthophosphate (R02102, EC 3.1.3.5). Catalysed by 5'-nucleotidase: nagD.
  dTMP => Thymidine. dTMP + H2O <=> Thymidine + Orthophosphate (R01569, EC 3.1.3.5). Catalysed by 5'-nucleotidase: nagD.
  CMP => Cytidine. CMP + H2O <=> Cytidine + Orthophosphate (R00511, EC 3.1.3.5). Catalysed by 5'-nucleotidase: nagD.
  dCMP => Deoxycytidine. dCMP + H2O <=> Deoxycytidine + Orthophosphate (R01664, EC 3.1.3.5). Catalysed by 5'-nucleotidase: nagD.
  2'-Deoxy-5-hydroxymethylcytidine-5'-diphosphate => 2'-Deoxy-5-hydroxymethylcytidine-5'-triphosphate. 2'-Deoxy-5-hydroxymethylcytidine-5'-diphosphate + ATP <=> 2'-Deoxy-5-hydroxymethylcytidine-5'-triphosphate + ADP (R00139, EC 2.7.4.6). Catalysed by nucleoside-diphosphate kinase: ndk.
  dCTP => dUTP. dCTP + H2O <=> dUTP + Ammonia (R02325, EC 3.5.4.13). Catalysed by dCTP deaminase: dcd (TW796).

[Modules complete in this genome]
  Pyrimidine ribonucleotide biosynthesis, UMP => UDP/UTP,CDP/CTP (M00052)
  Deoxyribonucleotide biosynthesis, ADP/GDP/CDP/UDP => dATP/dGTP/dCTP/dUTP (M00053)
  Pyrimidine deoxyribonucleotide biosynthesis, UDP => dTTP (M00938)
